Nicotinate and nicotinamide metabolism - Klebsiella sp. X13
KEGG pathway rao00760
Organism: Klebsiella sp. X13 (Prokaryotes > Bacteria > Enterobacteria > Klebsiella)
Derived from the reference map by orthology, which does not show that the pathway is active here.
Class: Metabolism > Metabolism of cofactors and vitamins

## NAD biosynthesis, aspartate => quinolinate => NAD (module M00115, complete in this genome)
1) L-Aspartate => Iminoaspartate. L-Aspartate + Oxygen <=> Iminoaspartate + Hydrogen peroxide (R00481, EC 1.4.3.16). Catalysed by L-aspartate oxidase: DSD31_06345. Alternatively: L-Aspartate + NAD+ <=> Iminoaspartate + NADH + H+ (R07410, EC 1.4.1.21). Catalysed by aspartate dehydrogenase: DSD31_04155. Alternatively: L-Aspartate + NADP+ <=> Iminoaspartate + NADPH + H+ (R07407, EC 1.4.1.21). Catalysed by aspartate dehydrogenase: DSD31_04155.
2) Iminoaspartate => Quinolinate. Quinolinate + 2 H2O + Orthophosphate <=> Iminoaspartate + Glycerone phosphate (R04292, EC 2.5.1.72). Catalysed by quinolinate synthase: DSD31_17790.
3) Quinolinate => Nicotinate D-ribonucleotide. Nicotinate D-ribonucleotide + Diphosphate + CO2 <=> Quinolinate + 5-Phospho-alpha-D-ribose 1-diphosphate (R03348, EC 2.4.2.19). Catalysed by nicotinate-nucleotide pyrophosphorylase (carboxylating): DSD31_21330.
4) Nicotinate D-ribonucleotide <=> Deamino-NAD+. ATP + Nicotinate D-ribonucleotide <=> Diphosphate + Deamino-NAD+ (R03005, EC 2.7.7.1, 2.7.7.18). Catalysed by nicotinate-nucleotide adenylyltransferase: DSD31_18235; HTH-type transcriptional regulator, transcriptional repressor of NAD biosynthesis genes: DSD31_21950.
5) Deamino-NAD+ => NAD+. ATP + Deamino-NAD+ + Ammonia <=> AMP + Diphosphate + NAD+ (R00189, EC 6.3.1.5). Catalysed by NAD+ synthase: DSD31_15105.

## Further reactions
* Succinate semialdehyde => Succinate. Succinate semialdehyde + NAD+ + H2O <=> Succinate + NADH + H+ (R00713, EC 1.2.1.16, 1.2.1.24). Catalysed by succinate-semialdehyde dehydrogenase / glutarate-semialdehyde dehydrogenase: DSD31_20555, DSD31_22310; succinate-semialdehyde dehydrogenase: DSD31_12600.
* Succinate semialdehyde => Succinate. Succinate semialdehyde + NADP+ + H2O <=> Succinate + NADPH + H+ (R00714, EC 1.2.1.16, 1.2.1.79). Catalysed by succinate-semialdehyde dehydrogenase / glutarate-semialdehyde dehydrogenase: DSD31_20555, DSD31_22310; succinate-semialdehyde dehydrogenase: DSD31_12600.
* Nicotinate D-ribonucleotide <=> Nicotinate. Nicotinate D-ribonucleotide + Diphosphate + ADP + Orthophosphate <=> Nicotinate + 5-Phospho-alpha-D-ribose 1-diphosphate + ATP + H2O + H+ (R01724, EC 6.3.4.21). Catalysed by nicotinate phosphoribosyltransferase: pncB (DSD31_16730).
* Nicotinate D-ribonucleotide => Nicotinate D-ribonucleoside. Nicotinate D-ribonucleotide + H2O <=> Nicotinate D-ribonucleoside + Orthophosphate (R03346, EC 3.1.3.5). Catalysed by 5'-nucleotidase: DSD31_18115; 5'/3'-nucleotidase: DSD31_05270, surE (DSD31_22680); 5'-nucleotidase / UDP-sugar diphosphatase: DSD31_19490.
* Nicotinate D-ribonucleoside <=> Nicotinate. Nicotinate D-ribonucleoside + Orthophosphate <=> Nicotinate + alpha-D-Ribose 1-phosphate + H+ (R02295, EC 2.4.2.1). Catalysed by purine-nucleoside phosphorylase: deoD (DSD31_21980).
* Deamino-NAD+ => Nicotinate D-ribonucleotide. Deamino-NAD+ + H2O <=> AMP + Nicotinate D-ribonucleotide (R03004, EC 3.6.1.22, 3.6.1.9). Catalysed by NAD+ diphosphatase: DSD31_24475; nucleoside triphosphate diphosphatase: DSD31_05150.
* Nicotinamide => Nicotinate. Nicotinamide + H2O <=> Nicotinate + Ammonia (R01268, EC 3.5.1.19). Catalysed by nicotinamidase/pyrazinamidase: DSD31_15245.
* NAD+ => Nicotinamide D-ribonucleotide. NAD+ + H2O <=> AMP + Nicotinamide D-ribonucleotide (R00103, EC 3.6.1.22, 3.6.1.9). Catalysed by NAD+ diphosphatase: DSD31_24475; nucleoside triphosphate diphosphatase: DSD31_05150.
* Nicotinamide D-ribonucleotide <=> NAD+. ATP + Nicotinamide D-ribonucleotide <=> Diphosphate + NAD+ (R00137, EC 2.7.7.1, 2.7.7.18). Catalysed by nicotinate-nucleotide adenylyltransferase: DSD31_18235; HTH-type transcriptional regulator, transcriptional repressor of NAD biosynthesis genes: DSD31_21950.
* NAD+ => NADP+. ATP + NAD+ <=> ADP + NADP+ (R00104, EC 2.7.1.23). Catalysed by NAD+ kinase: DSD31_06155.
* NAD+ <=> NADP+. NADPH + NAD+ <=> NADP+ + NADH (R00112, EC 1.6.1.1). Catalysed by NAD(P) transhydrogenase: DSD31_25110.
* NAD+ => Nicotinamide. NAD+ + Histone N6-acetyl-L-lysine + H2O <=> Nicotinamide + Histone-L-lysine + O-Acetyl-ADP-ribose + H+ (R10633, EC 2.3.1.286). Catalysed by NAD-dependent protein deacetylase/lipoamidase: DSD31_15670.
* NAD+ => Nicotinamide. NAD+ + Protein N6-acetyl-L-lysine + H2O <=> Nicotinamide + Protein lysine + O-Acetyl-ADP-ribose + H+ (R10634, EC 2.3.1.286). Catalysed by NAD-dependent protein deacetylase/lipoamidase: DSD31_15670.
* NAD+ <=> NADP+. NADPH + NAD+ + H+ <=> NADP+ + NADH + H+ (R13176, EC 7.1.1.1). Catalysed by proton-translocating NAD(P)+ transhydrogenase subunit alpha: pntA (DSD31_11745); proton-translocating NAD(P)+ transhydrogenase subunit beta: DSD31_11750.
* Nicotinamide D-ribonucleotide => Nicotinate D-ribonucleotide. Nicotinamide D-ribonucleotide + H2O <=> Nicotinate D-ribonucleotide + Ammonia (R02322, EC 3.5.1.42). Catalysed by nicotinamide-nucleotide amidase: DSD31_05560.
* Nicotinamide D-ribonucleotide => Nicotinamide-beta-riboside. Nicotinamide D-ribonucleotide + H2O <=> Nicotinamide-beta-riboside + Orthophosphate (R02323, EC 3.1.3.5). Catalysed by 5'-nucleotidase: DSD31_18115; 5'/3'-nucleotidase: DSD31_05270, surE; 5'-nucleotidase / UDP-sugar diphosphatase: DSD31_19490.
* Nicotinamide-beta-riboside <=> Nicotinamide. Nicotinamide-beta-riboside + Orthophosphate <=> Nicotinamide + alpha-D-Ribose 1-phosphate (R02294, EC 2.4.2.1). Catalysed by purine-nucleoside phosphorylase: deoD.
* Nicotinamide-beta-riboside => Nicotinamide D-ribonucleotide. ATP + Nicotinamide-beta-riboside <=> ADP + Nicotinamide D-ribonucleotide (R02324, EC 2.7.1.22). Catalysed by HTH-type transcriptional regulator, transcriptional repressor of NAD biosynthesis genes: DSD31_21950.

## Modules complete in this genome
* NAD biosynthesis, aspartate => quinolinate => NAD (M00115)
